Reactions with no subsystem in [Mycoplasma] sp. CAG:472 (metagenomic species pangenome msp_0985) (part 1 of 2)
Subsystem of Gut microbiome atlas model msp_0985, a genome-scale metabolic model of [Mycoplasma] sp. CAG:472 (metagenomic species pangenome msp_0985). It holds 279 reactions.

- Phosphate + PPi -> H2O + Triphosphate in the cytosol. Triphosphate phosphohydrolase (EC 3.6.1.25, 3.6.1.1), no gene assigned.
- AMP + H+ + Triphosphate <-> ADP + PPi in the cytosol. adenylate kinase (Inorganic triphosphate) (EC 2.7.4.3), no gene assigned.
- NH3 + S-Inosyl-L-homocysteine -> H2O + S-Adenosyl-homocysteine + H+ in the cytosol. S-Adenosyl-L-homocysteine aminohydrolase (EC 3.5.4.28), no gene assigned.
- 2 S-Adenosyl-L-methionine + UroporphyrinogenIII <-> 2 S-Adenosyl-homocysteine + 4 H+ + Sirohydrochlorin in the cytosol. uroporphyrinogen methyltransferase (EC 2.1.1.107), no gene assigned.
- Fe2+ + Sirohydrochlorin <-> 2 H+ + Siroheme in the cytosol. sirohydrochlorin ferrochelatase, no gene assigned.
- 54.613 H2O + 59.98 ATP + 0.001787 NAD + 4.5e-05 NADH + 0.000335 NADPH + 0.000112 NADP + 0.000168 CoA + 0.01128 NH3 + 0.000223 FAD + 0.000223 Pyridoxal phosphate + 0.000223 S-Adenosyl-L-methionine + 0.000279 Acetyl-CoA + 0.2557 L-Glutamate + 0.000223 Heme + 0.003008 Mn2+ + 0.5953 Glycine + 0.003008 Zn2+ + 0.4991 L-Alanine + 0.2091 GTP + 0.3334 L-Lysine + 0.2342 L-Aspartate + 0.000223 GSH + 0.00376 Sulfate + 0.2874 L-Arginine + 0.1298 CTP + 0.2557 L-Glutamine + 0.2097 L-Serine + 0.000223 TPP + 0.003008 Cu2+ + 0.1493 L-Methionine + 0.1401 UTP + 0.004512 Ca2+ + 0.05523 L-Tryptophan + 0.18 L-Phenylalanine + 0.134 L-Tyrosine + 3.1e-05 Malonyl-CoA + 9.8e-05 Succinyl-CoA + 0.08899 L-Cysteine + 0.000223 Tetrahydrofolate + 0.004512 Cl- + 0.4378 L-Leucine + 0.02481 dATP + 0.03327 Putrescine + 0.0921 L-Histidine + 0.000223 5-10-Methylenetetrahydrofolate + 0.2148 L-Proline + 0.2342 L-Asparagine + 0.003008 Co2+ + 0.4119 L-Valine + 0.2465 L-Threonine + 0.000223 10-Formyltetrahydrofolate + 0.000223 Chorismate + 0.000223 Riboflavin + 0.02561 dGTP + 0.007519 Mg + 0.006744 Spermidine + 0.2823 L-Isoleucine + 0.000223 5-Methyltetrahydrofolate + 0.02561 dCTP + 0.02481 TTP + 0.000223 Siroheme + 5.5e-05 Bactoprenyl diphosphate + 0.006767 Fe2+ + 0.006767 fe3 + 0.001345 two linked disacharide tripeptide murein units (uncrosslinked, middle of chain) + 0.000605 two disacharide linked murein units, tripeptide crosslinked tetrapeptide (A2pm->D-ala) (middle of chain) + 0.005381 two linked disacharide tetrapeptide murein units (uncrosslinked, middle of chain) + 0.005448 two disacharide linked murein units, tetrapeptide corsslinked tetrapeptide (A2pm->D-ala) (middle of chain) + 0.000673 three disacharide linked murein units (tetrapeptide crosslinked tetrapeptide (A2pm->D-ala) & tetrapeptide corsslinked tetrapeptide (A2pm->D-ala)) (middle of chain) -> 59.81 ADP + 58.8062 Phosphate + 0.7498 PPi + 59.81 H+ + Biomass in the cytosol. Biomass_Bacteria, no gene assigned.
- ATP + D-Fructose -> ADP + D-fructose-6-phosphate in the cytosol. ATP:D-fructose 6-phosphotransferase (EC 2.7.1.1, 2.7.1.4), no gene assigned.
- D-mannose-6-phosphate <-> D-fructose-6-phosphate in the cytosol. D-Mannose-6-phosphate ketol-isomerase (EC 5.3.1.8), no gene assigned.
- H2O + Glycerophosphodiester -> Alcohol + Glycerol-3-phosphate in the cytosol. Glycerophosphodiester glycerophosphohydrolase (EC 3.1.4.46), no gene assigned.
- Glycerol-3-phosphate + CDP-1,2-didodecanoylglycerol <-> CMP + Phosphatidylglycerophosphate didodecanoyl in the cytosol. Phosphatidylglycerol synthase (n-C12:0) (EC 2.7.8.5), no gene assigned.
- Glycerol-3-phosphate + CDP-1,2-ditetradecanoylglycerol <-> CMP + Phosphatidylglycerophosphate ditetradecanoyl in the cytosol. Phosphatidylglycerol synthase (n-C14:0) (EC 2.7.8.5), no gene assigned.
- Glycerol-3-phosphate + CDP-1,2-ditetradec-7-enoylglycerol <-> CMP + Phosphatidylglycerophosphate ditetradec-7-enoyl in the cytosol. Phosphatidylglycerol synthase (n-C14:1) (EC 2.7.8.5), no gene assigned.
- Glycerol-3-phosphate + CDP-1,2-dihexadecanoylglycerol -> CMP + Phosphatidylglycerophosphate dihexadecanoyl in the cytosol. Phosphatidylglycerol synthase (n-C16:0) (EC 2.7.8.5), no gene assigned.
- Glycerol-3-phosphate + CDP-1,2-dihexadec-9-enoylglycerol <-> CMP + Phosphatidylglycerophosphate dihexadec-9-enoyl in the cytosol. Phosphatidylglycerol synthase (n-C16:1) (EC 2.7.8.5), no gene assigned.
- Glycerol-3-phosphate + CDP-1,2-dioctadecanoylglycerol <-> CMP + Phosphatidylglycerophosphate dioctadecanoyl in the cytosol. Phosphatidylglycerol synthase (n-C18:0) (EC 2.7.8.5), no gene assigned.
- Glycerol-3-phosphate + CDP-1,2-dioctadec-11-enoylglycerol <-> CMP + Phosphatidylglycerophosphate dioctadec-11-enoyl in the cytosol. Phosphatidylglycerol synthase (n-C18:1) (EC 2.7.8.5), no gene assigned.
- Glycerol-3-phosphate + CDP-1,2-diisoheptadecanoylglycerol -> CMP + Diisoheptadecanoylphosphatidylglycerophosphate in the cytosol. isoheptadecanoyl-CDPdiacylglycerol:sn-glycerol-3-phosphate 3-phosphatidyltransferase (EC 2.7.8.5), no gene assigned.
- Glycerol-3-phosphate + CDP-1,2-dianteisoheptadecanoylglycerol -> CMP + Dianteisoheptadecanoylphosphatidylglycerophosphate in the cytosol. anteisoheptadecanoyl-CDPdiacylglycerol:sn-glycerol-3-phosphate 3-phosphatidyltransferase (EC 2.7.8.5), no gene assigned.
- Glycerol-3-phosphate + CDP-1,2-diisotetradecanoylglycerol -> CMP + Diisotetradecanoylphosphatidylglycerophosphate in the cytosol. isotetradecanoyl-CDPdiacylglycerol:sn-glycerol-3-phosphate 3-phosphatidyltransferase (EC 2.7.8.5), no gene assigned.
- Glycerol-3-phosphate + CDP-1,2-diisopentadecanoylglycerol -> CMP + Diisopentadecanoylphosphatidylglycerophosphate in the cytosol. isopentadecanoyl-CDPdiacylglycerol:sn-glycerol-3-phosphate 3-phosphatidyltransferase (EC 2.7.8.5), no gene assigned.
- Glycerol-3-phosphate + CDP-1,2-dianteisopentadecanoylglycerol -> CMP + Dianteisopentadecanoylphosphatidylglycerophosphate in the cytosol. anteisopentadecanoyl-CDPdiacylglycerol:sn-glycerol-3-phosphate 3-phosphatidyltransferase (EC 2.7.8.5), no gene assigned.
- Glycerol-3-phosphate + CDP-1,2-diisohexadecanoylglycerol -> CMP + Diisohexadecanoylphosphatidylglycerophosphate in the cytosol. isohexadecanoyl-CDPdiacylglycerol:sn-glycerol-3-phosphate 3-phosphatidyltransferase (EC 2.7.8.5), no gene assigned.
- NADH + Dulcose -> NAD + 3 H+ + Galactose in the cytosol. D-Galactose:NAD+ 1-oxidoreductase (EC 1.1.1.21), no gene assigned.
- NADPH + Dulcose -> NADP + 3 H+ + Galactose in the cytosol. D-Galactose:NADP+ 1-oxidoreductase (EC 1.1.1.21), no gene assigned.
- H2O + sn-glycero-3-Phospho-1-inositol -> Glycerol-3-phosphate + L-Inositol in the cytosol. sn-Glycero-3-phospho-1-inositol glycerophosphohydrolase (EC 3.1.4.44, 3.1.4.46), no gene assigned.
- H2O + Cystathionine <-> NH3 + Pyruvate + Homocysteine in the cytosol. Cystathionine L-homocysteine-lyase (deaminating) (EC 4.4.1.8), no gene assigned.
- CoA + Pyruvate + Oxidizedferredoxin -> CO2 + Acetyl-CoA + H+ + Reducedferredoxin in the cytosol. rxn05938 (EC 1.2.7.1), no gene assigned.
- CoA + 2-Oxobutyrate + Oxidizedferredoxin <-> CO2 + H+ + Propionyl-CoA + Reducedferredoxin in the cytosol. 2-oxobutanoate:ferredoxin 2-oxidoreductase (CoA-propionylating) (EC 1.2.7.1, 1.2.7.2), no gene assigned.
- CoA + Pyruvate + FMN + H+ -> CO2 + Acetyl-CoA + FMNH2 in the cytosol. PDH2 (EC 1.2.7.1), no gene assigned.
- 5-10-Methylenetetrahydrofolate + dUMP + FMNH2 <-> FMN + Tetrahydrofolate + dTMP in the cytosol. TMDSf (EC 2.1.1.45), no gene assigned.
- NAD + Tetrahydrofolate -> NADH + 3 H+ + Folate in the cytosol. 5,6,7,8-Tetrahydrofolate:NAD+ oxidoreductase (EC 1.5.1.3), no gene assigned.
- NADP + Tetrahydrofolate -> NADPH + 3 H+ + Folate in the cytosol. 5,6,7,8-Tetrahydrofolate:NADP+ oxidoreductase (EC 1.5.1.3), no gene assigned.
- Pyruvate + TTP <-> Phosphoenolpyruvate + dTDP in the cytosol. rxn90005 (EC 2.7.1.40), no gene assigned.
- Phosphoenolpyruvate + CDP -> Pyruvate + CTP in the cytosol. CTP:pyruvate O2-phosphotransferase (EC 2.7.1.40), no gene assigned.
- CTP + 1,2-didodecanoyl-sn-glycerol 3-phosphate <-> PPi + CDP-1,2-didodecanoylglycerol in the cytosol. CDP-diacylglycerol synthetase (n-C12:0) (EC 2.7.7.41), no gene assigned.
- L-Serine + CDP-1,2-didodecanoylglycerol -> CMP + H+ + phosphatidylserine didodecanoyl in the cytosol. Phosphatidylserine syntase (n-C12:0) (EC 2.7.8.8), no gene assigned.
- CTP + 1,2-ditetradecanoyl-sn-glycerol 3-phosphate <-> PPi + CDP-1,2-ditetradecanoylglycerol in the cytosol. CDP-diacylglycerol synthetase (n-C14:0) (EC 2.7.7.41), no gene assigned.
- L-Serine + CDP-1,2-ditetradecanoylglycerol -> CMP + H+ + phosphatidylserine ditetradecanoyl in the cytosol. Phosphatidylserine syntase (n-C14:0) (EC 2.7.8.8), no gene assigned.
- CTP + 1,2-ditetradec-7-enoyl-sn-glycerol 3-phosphate <-> PPi + CDP-1,2-ditetradec-7-enoylglycerol in the cytosol. CDP-diacylglycerol synthetase (n-C14:1) (EC 2.7.7.41), no gene assigned.
- L-Serine + CDP-1,2-ditetradec-7-enoylglycerol -> CMP + H+ + phosphatidylserine ditetradec-7-enoyl in the cytosol. Phosphatidylserine syntase (n-C14:1) (EC 2.7.8.8), no gene assigned.
- CTP + 1,2-dihexadecanoyl-sn-glycerol 3-phosphate <-> PPi + CDP-1,2-dihexadecanoylglycerol in the cytosol. CDP-diacylglycerol synthetase (n-C16:0) (EC 2.7.7.41), no gene assigned.
- L-Serine + CDP-1,2-dihexadecanoylglycerol -> CMP + H+ + phosphatidylserine dihexadecanoyl in the cytosol. Phosphatidylserine syntase (n-C16:0) (EC 2.7.8.8), no gene assigned.
- CTP + 1,2-dihexadec-9-enoyl-sn-glycerol 3-phosphate <-> PPi + CDP-1,2-dihexadec-9-enoylglycerol in the cytosol. CDP-diacylglycerol synthetase (n-C16:1) (EC 2.7.7.41), no gene assigned.
- L-Serine + CDP-1,2-dihexadec-9-enoylglycerol -> CMP + H+ + phosphatidylserine dihexadec-9-enoyl in the cytosol. Phosphatidylserine syntase (n-C16:1) (EC 2.7.8.8), no gene assigned.
- CTP + 1,2-dioctadecanoyl-sn-glycerol 3-phosphate <-> PPi + CDP-1,2-dioctadecanoylglycerol in the cytosol. CDP-diacylglycerol synthetase (n-C18:0) (EC 2.7.7.41), no gene assigned.
- L-Serine + CDP-1,2-dioctadecanoylglycerol -> CMP + H+ + phosphatidylserine dioctadecanoyl in the cytosol. Phosphatidylserine syntase (n-C18:0) (EC 2.7.8.8), no gene assigned.
- CTP + 1,2-dioctadec-11-enoyl-sn-glycerol 3-phosphate <-> PPi + CDP-1,2-dioctadec-11-enoylglycerol in the cytosol. CDP-diacylglycerol synthetase (n-C18:1) (EC 2.7.7.41), no gene assigned.
- L-Serine + CDP-1,2-dioctadec-11-enoylglycerol -> CMP + H+ + phosphatidylserine dioctadec-11-enoyl in the cytosol. Phosphatidylserine syntase (n-C18:1) (EC 2.7.8.8), no gene assigned.
- CTP + flavodoxin (reduced) <-> H2O + dCTP + flavodoxin (oxidized) in the cytosol. ribonucleoside-triphosphate reductase (CTP) (flavodoxin), no gene assigned.
- NADPH + H+ + flavodoxin (oxidized) <-> NADP + flavodoxin (reduced) in the cytosol. flavodoxin reductase (NADPH) (EC 1.18.1.2), no gene assigned.
- ATP + flavodoxin (reduced) <-> H2O + dATP + flavodoxin (oxidized) in the cytosol. ribonucleoside-triphosphate reductase (ATP) (flavodoxin), no gene assigned.
- H+ + dATP + 3-Phosphoglycerate <-> dADP + 1,3-Bisphospho-D-glycerate in the cytosol. rxn90003 (EC 2.7.2.3), no gene assigned.
- H+ + 3-Phosphoglycerate + dGTP <-> 1,3-Bisphospho-D-glycerate + dGDP in the cytosol. rxn90002 (EC 2.7.2.3), no gene assigned.
- CTP + Mevalonic acid -> CDP + 5-phosphomevalonate in the cytosol. mevalonate kinase (ctp) (EC 2.7.1.36), no gene assigned.
- CTP + L-Cysteine + 4-phosphopantothenate -> Phosphate + H+ + CDP + (R)-4'-Phosphopantothenoyl-L-cysteine in the cytosol. phosphopantothenate-cysteine ligase (EC 6.3.2.5), no gene assigned.
- CTP + 1,2-diisoheptadecanoyl-sn-glycerol 3-phosphate <-> PPi + CDP-1,2-diisoheptadecanoylglycerol in the cytosol. isoheptadecanoyl-phosphatidate cytidylyltransferase (EC 2.7.7.41), no gene assigned.
- L-Serine + CDP-1,2-diisoheptadecanoylglycerol -> CMP + H+ + Diisoheptadecanoylphosphatidylserine in the cytosol. isoheptadecanoyl-CDPdiacylglycerol-serine O-phosphatidyltransferase (EC 2.7.8.8), no gene assigned.
- CTP + 1,2-dianteisoheptadecanoyl-sn-glycerol 3-phosphate <-> PPi + CDP-1,2-dianteisoheptadecanoylglycerol in the cytosol. anteisoheptadecanoyl-phosphatidate cytidylyltransferase (EC 2.7.7.41), no gene assigned.
- L-Serine + CDP-1,2-dianteisoheptadecanoylglycerol -> CMP + H+ + Dianteisoheptadecanoylphosphatidylserine in the cytosol. anteisoheptadecanoyl-CDPdiacylglycerol-serine O-phosphatidyltransferase (EC 2.7.8.8), no gene assigned.
- CTP + 1,2-diisotetradecanoyl-sn-glycerol 3-phosphate <-> PPi + CDP-1,2-diisotetradecanoylglycerol in the cytosol. isotetradecanoyl-phosphatidate cytidylyltransferase (EC 2.7.7.41), no gene assigned.
- L-Serine + CDP-1,2-diisotetradecanoylglycerol -> CMP + H+ + Diisotetradecanoylphosphatidylserine in the cytosol. isotetradecanoyl-CDPdiacylglycerol-serine O-phosphatidyltransferase (EC 2.7.8.8), no gene assigned.
- CTP + 1,2-diisopentadecanoyl-sn-glycerol 3-phosphate <-> PPi + CDP-1,2-diisopentadecanoylglycerol in the cytosol. isopentadecanoyl-phosphatidate cytidylyltransferase (EC 2.7.7.41), no gene assigned.
- L-Serine + CDP-1,2-diisopentadecanoylglycerol -> CMP + H+ + Diisopentadecanoylphosphatidylserine in the cytosol. isopentadecanoyl-CDPdiacylglycerol-serine O-phosphatidyltransferase (EC 2.7.8.8), no gene assigned.
- CTP + 1,2-dianteisopentadecanoyl-sn-glycerol 3-phosphate <-> PPi + CDP-1,2-dianteisopentadecanoylglycerol in the cytosol. anteisopentadecanoyl-phosphatidate cytidylyltransferase (EC 2.7.7.41), no gene assigned.
- L-Serine + CDP-1,2-dianteisopentadecanoylglycerol -> CMP + H+ + Dianteisopentadecanoylphosphatidylserine in the cytosol. anteisopentadecanoyl-CDPdiacylglycerol-serine O-phosphatidyltransferase (EC 2.7.8.8), no gene assigned.
- CTP + 1,2-diisohexadecanoyl-sn-glycerol 3-phosphate <-> PPi + CDP-1,2-diisohexadecanoylglycerol in the cytosol. isohexadecanoyl-phosphatidate cytidylyltransferase (EC 2.7.7.41), no gene assigned.
- L-Serine + CDP-1,2-diisohexadecanoylglycerol -> CMP + H+ + Diisohexadecanoylphosphatidylserine in the cytosol. isohexadecanoyl-CDPdiacylglycerol-serine O-phosphatidyltransferase (EC 2.7.8.8), no gene assigned.
- UDP + Phosphoenolpyruvate -> Pyruvate + UTP in the cytosol. UTP:pyruvate O2-phosphotransferase (EC 2.7.1.40), no gene assigned.
- H2O + S-Ribosylhomocysteine -> D-Ribose + Homocysteine in the cytosol. S-(5-deoxy-D-ribos-5-yl)-L-homocysteine homocysteine-lyase (EC 4.4.1.21), no gene assigned.
- NAD + D-Arabinose -> NADH + H+ + D-Arabinono-1,4-lactone in the cytosol. D-Arabinose:NAD+ 1-oxidoreductase (EC 1.1.1.116, 1.1.1.117), no gene assigned.
- NADP + D-Arabinose -> NADPH + H+ + D-Arabinono-1,4-lactone in the cytosol. D-Arabinose:NADP+ 1-oxidoreductase (EC 1.1.1.117), no gene assigned.
- H2O + Lactose-6-phosphate -> Phosphate + H+ + LACT in the cytosol. Lactose 6-phosphate galactohydrolase (EC 3.2.1.23), no gene assigned.
- H2O + LACT -> D-Glucose + Galactose in the cytosol. Lactose galactohydrolase (EC 3.2.1.108, 3.2.1.23), no gene assigned.
- ATP + D-Glucose -> ADP + beta-D-Glucose 6-phosphate in the cytosol. Glucokinase (EC 2.7.1.2), no gene assigned.
- H2O + alpha-Methyl-D-glucoside <-> D-Glucose + Methanol in the cytosol. beta-glucosidase (methyl-alpha-D-glucoside) (EC 3.2.1.21), no gene assigned.
- H2O + beta-Methylglucoside <-> D-Glucose + Methanol in the cytosol. beta-glucosidase (EC 3.2.1.21), no gene assigned.
- H2O + Protein glutamate methyl ester <-> H+ + Methanol + Protein glutamate in the cytosol. Protein-L-glutamate-O4-methyl-ester acylhydrolase (EC 3.1.1.61), no gene assigned.
- S-Adenosyl-L-methionine + Protein glutamate -> S-Adenosyl-homocysteine + Protein glutamate methyl ester in the cytosol. S-Adenosyl-L-methionine:protein-L-glutamate O-methyltransferase (EC 2.1.1.80), no gene assigned.
- ATP + Kanamycin A -> ADP + Kanamycin 3'-phosphate in the cytosol. ATP:kanamycin 3'-O-phosphotransferase (EC 2.7.1.95), no gene assigned.
- H2O + Pyrimidine 5'-nucleotide -> 3 H+ + ribose-5-phosphate + Pyrimidine in the cytosol. Pyrimidine-5'-nucleotide phosphoribo(deoxyribo)hydrolase (EC 3.2.2.10), no gene assigned.
- TPP + Sedoheptulose7-phosphate <-> ribose-5-phosphate + 2-(1,2-Dihydroxyethyl)-TPP in the cytosol. D-Sedoheptulose-7-phosphate:thiamin diphosphate (EC 2.2.1.1), no gene assigned.
- TPP + D-Xylulose5-phosphate <-> Glyceraldehyde3-phosphate + 2-(1,2-Dihydroxyethyl)-TPP in the cytosol. D-xylulose-5-phosphate:thiamin diphosphate (EC 2.2.1.1, 2.2.1.3), no gene assigned.
- Phosphate + H+ + Nebularine <-> Purine + Ribose 1-phosphate in the cytosol. Purine nucleoside:orthophosphate ribosyltransferase (EC 2.4.2.1), no gene assigned.
- NADPH + H+ + 5-Dehydroshikimate -> NADP + Shikimate in the cytosol. Shikimate:NADP+ 5-oxidoreductase (EC 1.1.1.25), no gene assigned.
- Succinate + Cystathionine <-> L-Cysteine + O-Succinyl-L-homoserine in the cytosol. O-Succinyl-L-homoserine succinate-lyase (adding cysteine) (EC 2.5.1.48, 4.2.99.9), no gene assigned.
- Glycine + H+ + L-Cysteine + D-Xylulose5-phosphate + O-Acetyl-L-homoserine -> 3 H2O + CO2 + NH3 + Pyruvate + Acetate + GABA + 4-Methyl-5--2-phosphoethyl-thiazole in the cytosol. thiazole phosphate synthesis (xylulose 5-phosphate), yeast-specific, no gene assigned.
- Selenocysteine + O-Acetylhomoserine <-> Acetate + H+ + Selenocystathionine in the cytosol. O-Acetylhomoserine succinate-lyase (adding cysteine) (EC 2.5.1.48), no gene assigned.
- H2O + Selenocystathionine <-> NH3 + 2-Oxobutyrate + Selenocysteine in the cytosol. Selenocystathionine Lysteine-lyase (deaminating) (EC 4.4.1.1), no gene assigned.
- NADH + H+ + 2-Oxopropanal -> NAD + Lactaldehyde in the cytosol. Lactaldehyde:NAD+ 1-oxidoreductase (EC 1.1.1.21), no gene assigned.
- NADPH + H+ + Lactaldehyde -> NADP + 1,2-Propanediol in the cytosol. Propane-1,2-diol:NAD+ 1-oxidoreductase (EC 1.1.1.21), no gene assigned.
- H2O + Oleate -> (R)-10-Hydroxystearate in the cytosol. (R)-10-Hydroxystearate 10-hydro-lyase (EC 4.2.1.53), no gene assigned.
- dTDPglucose <-> dTDP-galactose in the cytosol. dTDPglucose 4-epimerase (EC 5.1.3.2), no gene assigned.
- H2O + 3'-Ribonucleotide -> Phosphate + H+ + Ribonucleoside in the cytosol. 3'-Ribonucleotide phosphohydrolase (EC 3.1.3.6), no gene assigned.
- H2O + 2',3'-Cyclic nucleotide -> Nucleoside 3'-phosphate in the cytosol. Nucleoside-2',3'-cyclic-phosphate 3'-nucleotidohydrolase (EC 3.1.4.16), no gene assigned.
- H2O + Galactosylglycerol -> Glycerol + Galactose in the cytosol. Galactosylglycerol galactohydrolase (EC 3.2.1.23), no gene assigned.
- NAD + (S,S)-2,3-Butanediol <-> NADH + H+ + (S)-Acetoin in the cytosol. (S,S)-Butane-2,3-diol:NAD+ oxidoreductase (EC 1.1.1.76), no gene assigned.
- H2O + N-Acetylmuramoyl-Ala <-> L-Alanine + N-Acetyl-D-muramoate in the cytosol. N-Acetylmuramoyl-Ala amidohydrolase (EC 3.5.1.28), no gene assigned.
- H2O + N-Acetylmuramoyl-Ala <-> L-Alanine + N-Acetylmuramate in the cytosol. N-Acetylmuramoyl-Ala amidohydrolase (EC 3.5.1.28), no gene assigned.
- 3-Phospho-D-erythronate <-> H2O + Phosphoenol-4-deoxy-3-tetrulosonate in the cytosol. 3-Phospho-D-erythronate hydro-lyase (EC 4.2.1.11), no gene assigned.
- NADH + H+ + Androstanolone -> NAD + Androstan-3alpha,17beta-diol in the cytosol. Androstan-3alpha,17beta-diol:NAD+ oxidoreductase (EC 1.1.1.53), no gene assigned.
- H2O + ATP + Selenomethionine <-> Phosphate + PPi + Se-Adenosylselenomethionine in the cytosol. ATP:L-methione S-adenosyltransferase (EC 2.5.1.6), no gene assigned.
- NADPH + H+ + GDP-4-oxo-L-rhamnose -> NADP + GDP-L-rhamnose in the cytosol. dTDP-6-deoxy-L-mannose:NADP+ 4-oxidoreductase (EC 1.1.1.133), no gene assigned.
- H2O + GA1 -> Galactose + GA2 in the cytosol. Gal-beta1->3GalNAc-beta1->4Gal-beta1->4Glc-beta1->1'Cer (EC 3.2.1.23), no gene assigned.
- Isopentenyldiphosphate + all-trans-Hexaprenyl diphosphate -> PPi + all-trans-Heptaprenyl diphosphate in the cytosol. trans-hexaprenyltranstransferase (EC 2.5.1.30), no gene assigned.
- Isopentenyldiphosphate + all-trans-Heptaprenyl diphosphate -> PPi + Farnesylfarnesylgeraniol in the cytosol. rxn12008 (EC 2.5.1.-), no gene assigned.
- Isopentenyldiphosphate + Farnesylfarnesylgeraniol -> PPi + Solanesyl diphosphate in the cytosol. (E)-octaprenyl-diphosphate:isopentenyl-diphosphate (EC 2.5.1.11), no gene assigned.
- Isopentenyldiphosphate + Solanesyl diphosphate -> PPi + all trans Decaprenyl diphosphate in the cytosol. (E)-nonaprenyl-diphosphate:isopentenyl-diphosphatenonaprenyltranstransferase (EC 2.5.1.-), no gene assigned.
- Isopentenyldiphosphate + all trans Decaprenyl diphosphate -> PPi + Bactoprenyl diphosphate in the cytosol. di-trans,poly-cis-decaprenyl-diphosphate:isopentenyl-diphosphate (EC 2.5.1.31), no gene assigned.
- Undecaprenyl-diphospho-N-acetylmuramoyl--N-acetylglucosamine-L-ala-D-glu-meso-2-6-diaminopimeloyl-D-ala-D-ala + two linked disacharide pentapeptide murein units (uncrosslinked, middle of chain) <-> Bactoprenyl diphosphate + three linked disacharide pentapeptide murein units (uncrosslinked, middle of chain) in the cytosol. murein polymerizing transglycosylase 2 (three linked units), no gene assigned.
- three linked disacharide pentapeptide murein units (uncrosslinked, middle of chain) <-> 2 D-Alanine + three disacharide linked murein units (pentapeptide crosslinked tetrapeptide (A2pm->D-ala) tetrapeptide corsslinked tetrapeptide (A2pm->D-ala)) (middle of chain) in the cytosol. murein crosslinking transpeptidase 1A:(A2pm->D-ala) (periplasm), no gene assigned.
- H2O + two disacharide linked murein units, pentapeptide crosslinked tetrapeptide (A2pm->D-ala) (middle of chain) <-> D-Alanine + two disacharide linked murein units, tetrapeptide corsslinked tetrapeptide (A2pm->D-ala) (middle of chain) in the cytosol. murein D,D-carboxypeptidase (murein5px4p) (periplasm) (EC 3.4.16.4), no gene assigned.
- H2O + three disacharide linked murein units (pentapeptide crosslinked tetrapeptide (A2pm->D-ala) tetrapeptide corsslinked tetrapeptide (A2pm->D-ala)) (middle of chain) <-> D-Alanine + three disacharide linked murein units (tetrapeptide crosslinked tetrapeptide (A2pm->D-ala) & tetrapeptide corsslinked tetrapeptide (A2pm->D-ala)) (middle of chain) in the cytosol. murein D,D-carboxypeptidase (murein5px4px4p) (periplasm) (EC 3.4.16.4), no gene assigned.
- H2O + two linked disacharide pentapeptide murein units (uncrosslinked, middle of chain) <-> D-Alanine + two linked disacharide pentapeptide and tetrapeptide murein units (uncrosslinked, middle of chain) in the cytosol. murein D,D-carboxypeptidase (murein5p5p) (periplasm) (EC 3.4.16.4), no gene assigned.
- H2O + two linked disacharide pentapeptide and tetrapeptide murein units (uncrosslinked, middle of chain) <-> D-Alanine + two linked disacharide tetrapeptide murein units (uncrosslinked, middle of chain) in the cytosol. murein D,D-carboxypeptidase (murein5p4p) (periplasm) (EC 3.4.16.4), no gene assigned.
- H2O + two linked disacharide pentapeptide and tripeptide murein units (uncrosslinked, middle of chain) <-> D-Alanine + two linked disacharide tetrapeptide and tripeptide murein units (uncrosslinked, middle of chain) in the cytosol. murein D,D-carboxypeptidase (murein5p3p) (periplasm) (EC 3.4.16.4), no gene assigned.
- H2O + two linked disacharide tetrapeptide and tripeptide murein units (uncrosslinked, middle of chain) <-> D-Alanine + two linked disacharide tripeptide murein units (uncrosslinked, middle of chain) in the cytosol. murein L,D-carboxypeptidase (murein4p3p) (periplasm) (EC 3.4.17.13), no gene assigned.
- H2O + two disacharide linked murein units, pentapeptide crosslinked tetrapeptide (A2pm->D-ala) (middle of chain) <-> two linked disacharide pentapeptide and tetrapeptide murein units (uncrosslinked, middle of chain) in the cytosol. murein D,D-endopeptidase (murein5px4p) (periplasm), no gene assigned.
- Undecaprenylphosphate + UDP-N-acetylmuramoyl-L-alanyl-D-glutamyl-L-lysyl-D-alanyl-D-alanine <-> UMP + N-acetylmuramoyl-L-alanyl-D-glutamyl-L-lysyl-D-alanyl-D-alanine-diphosphoundecaprenol in the cytosol. UDPMurAc(oyl-L-Ala-D-gamma-Glu-L-Lys-D-Ala-D-Ala):undecaprenyl- (EC 2.7.8.13), no gene assigned.
- UDP-N-acetylglucosamine + N-acetylmuramoyl-L-alanyl-D-glutamyl-L-lysyl-D-alanyl-D-alanine-diphosphoundecaprenol <-> UDP + Undecaprenyl-diphospho-N-acetylmuramoyl-(N-acetylglucosamine)-L-alanyl-D-glutamyl-L-lysyl-D-alanyl-D-alanine in the cytosol. UDP-N-acetylglucosamine-N-acetylmuramyl-(pentapeptide)pyrophosphoryl-undecaprenol N-acetylglucosamine transferase (EC 2.4.1.227), no gene assigned.
- NADP + (S)-3-Sulfolactate <-> NADPH + H+ + 3-Sulfopyruvate in the cytosol. (R)-2-Hydroxyacid:NADP+ oxidoreductase (EC 1.1.1.272), no gene assigned.
- ATP + CoA + H+ + fa1 -> PPi + AMP + fa1coa in the cytosol. FACOAL140(ISO) (EC 6.2.1.3), no gene assigned.
- fa1coa + 1-isotetradecanoyl-sn-glycerol 3-phosphate -> CoA + 1,2-diisotetradecanoyl-sn-glycerol 3-phosphate in the cytosol. isotetradecanoyl-1-acylglycerol-3-phosphate O-acyltransferase (EC 2.3.1.51), no gene assigned.
- ATP + CoA + H+ + fa4 -> PPi + AMP + fa4coa in the cytosol. FACOAL150(anteiso) (EC 6.2.1.3), no gene assigned.
- fa4coa + 1-anteisopentadecanoyl-sn-glycerol 3-phosphate -> CoA + 1,2-dianteisopentadecanoyl-sn-glycerol 3-phosphate in the cytosol. anteisopentadecanoyl-1-acylglycerol-3-phosphate O-acyltransferase (EC 2.3.1.51), no gene assigned.
- ATP + CoA + H+ + fa3 -> PPi + AMP + fa3coa in the cytosol. FACOAL150(ISO) (EC 6.2.1.3), no gene assigned.
- fa3coa + 1-isopentadecanoyl-sn-glycerol 3-phosphate -> CoA + 1,2-diisopentadecanoyl-sn-glycerol 3-phosphate in the cytosol. isopentadecanoyl-1-acylglycerol-3-phosphate O-acyltransferase (EC 2.3.1.51), no gene assigned.
- ATP + CoA + H+ + fa6 -> PPi + AMP + fa6coa in the cytosol. FACOAL160(ISO) (EC 6.2.1.3), no gene assigned.
- fa6coa + 1-isohexadecanoyl-sn-glycerol 3-phosphate -> CoA + 1,2-diisohexadecanoyl-sn-glycerol 3-phosphate in the cytosol. isohexadecanoyl-1-acylglycerol-3-phosphate O-acyltransferase (EC 2.3.1.51), no gene assigned.
- ATP + CoA + H+ + fa12 -> PPi + AMP + fa12coa in the cytosol. FACOAL170(anteiso) (EC 6.2.1.3), no gene assigned.
- fa12coa + 1-anteisoheptadecanoyl-sn-glycerol 3-phosphate -> CoA + 1,2-dianteisoheptadecanoyl-sn-glycerol 3-phosphate in the cytosol. anteisoheptadecanoyl-1-acylglycerol-3-phosphate O-acyltransferase (EC 2.3.1.51), no gene assigned.
- ATP + CoA + H+ + fa11 -> PPi + AMP + fa11coa in the cytosol. FACOAL170(ISO) (EC 6.2.1.3), no gene assigned.
- fa11coa + 1-isoheptadecanoyl-sn-glycerol 3-phosphate -> CoA + 1,2-diisoheptadecanoyl-sn-glycerol 3-phosphate in the cytosol. isoheptadecanoyl-1-acylglycerol-3-phosphate O-acyltransferase (EC 2.3.1.51), no gene assigned.
- APS + trdrd -> AMP + Sulfite + trdox in the cytosol. APSPTi (EC 1.8.4.10), no gene assigned.
- H2O2 + 2 Cl- + 2 RH <-> 2 H2O + 2 RCl in the cytosol. Chloride:hydrogen-peroxide oxidoreductase (EC 1.11.1.10), no gene assigned.
- H2O2 + Cl- + RH <-> 2 H2O + RCl in the cytosol. chloride:hydrogen-peroxide oxidoreductase (EC 1.11.1.10), no gene assigned.
- H2O + Acyl-CoA -> CoA + Carboxylic acid + H+ in the cytosol. Acyl-CoA hydrolase (EC 3.1.2.18, 3.1.2.19, 3.1.2.20), no gene assigned.
- NADH + H+ + Q -> NAD + QH2 in the cytosol. NADH:ubiquinone oxidoreductase (EC 1.6.5.3), no gene assigned.
- H2O + Protein glutamine -> NH3 + Protein glutamate in the cytosol. Protein glutamine amidohydrolase (EC 3.5.1.44), no gene assigned.